Alternate Carbon source in an organism or community that the file does not name
Subsystem of SRR9219900.asm1 (Gibbons-Lab/2021_microbiome_course_data), a genome-scale metabolic model of an organism or community that the file does not name. It holds 3 reactions and 4 genes.
The model file names no subsystems; reactions are grouped by the subsystem or pathway that their identifiers have in BiGG, VMH, KEGG or MetaCyc, so a group may be only a fragment of its pathway.

1. D Galactosamine transport via PEPPyr  periplasm
   D Galactosamine C6H13NO5 [periplasm] + Phosphoenolpyruvate [cytosol] => D Galactosamine 6 phosphate C6H14NO8P [cytosol] + Pyruvate [cytosol]
   Genes: k141_163_12 and k141_163_5 and k141_163_6

2. N Acetyl D Galactosamine 6 phosphate isomerase, EC 5.3.1.-
   D Galactosamine 6 phosphate C6H14NO8P + H2O => Ammonium + D-Tagatose 6-phosphate  (cytosol)
   Genes: k141_163_4

3. Raffinose hydrolase, EC 3.2.1.26
   H2O + Raffinose => D-Fructose + Melibiose  (periplasm)